One subsystem of Model Exported from COBRA Toolbox (hongzhonglu/yeast_GEM_multi_omics_analysis), a genome-scale metabolic model of Saccharomyces cerevisiae S288C: 4 reactions and 1 gene.

reaction | equation | compartment | EC | gene rule | PMID
bicarbonate formation | carbon dioxide + H2O <=> bicarbonate + H+ | cytoplasm | - | - | -
bicarbonate formation | carbon dioxide + H2O <=> bicarbonate + H+ | cytoplasm | - | - | -
bicarbonate formation | carbon dioxide + H2O <=> bicarbonate + H+ | cytoplasm | - | NCE103 | -
bicarbonate formation | carbon dioxide + H2O <=> bicarbonate + H+ | cytoplasm | - | - | -

Subsystem: Nitrogen metabolism